Path2Models BMID000000141457: Phenylalanine, tyrosine and tryptophan biosynthesis
Organism: Denitrovibrio acetiphilus (strain DSM 12809 / N2460)
29 reactions and 39 genes.
The model assigns no subsystems; reactions are grouped by the KEGG pathway of their KEGG reaction, so a group may be only a fragment of its pathway. Arrows are two-way because the pipeline did not curate directions.

- H2O + D-glyceraldehyde 3-phosphate + L-tryptophan zwitterion <-> L-serine + (1S,2R)-1-C-(indol-3-yl)glycerol 3-phosphate(2-) in the intracellular. L-serine hydro-lyase [adding 1-C-(indol-3-yl)glycerol 3-phosphate; L-tryptophan and glyceraldehyde-3-phosphate-forming] (EC 4.2.1.20), encoded by Dacet_0310 or Dacet_1177 or Dacet_1178 or MetaCyc_GHC2_1190_MONOMER.
- indole + D-glyceraldehyde 3-phosphate <-> (1S,2R)-1-C-(indol-3-yl)glycerol 3-phosphate(2-) in the intracellular. (1S,2R)-1-C-(indol-3-yl)glycerol 3-phosphate D-glyceraldehyde-3-phosphate-lyase (EC 4.1.2.8, 4.2.1.20), encoded by Dacet_1178 or MetaCyc_GHC2_1190_MONOMER or MetaCyc_GHC2_1191_MONOMER.
- H(+) + 1-(2-carboxylatophenylamino)-1-deoxy-D-ribulose 5-phosphate(3-) <-> CO(2) + H2O + (1S,2R)-1-C-(indol-3-yl)glycerol 3-phosphate(2-) in the intracellular. 1-(2-Carboxyphenylamino)-1-deoxy-D-ribulose-5-phosphate carboxy-lyase(cyclizing) (EC 4.1.1.48), encoded by Dacet_1175 or MetaCyc_GHC2_1188_MONOMER.
- H(+) + prephenate <-> CO(2) + H2O + keto-phenylpyruvate in the intracellular. prephenate hydro-lyase (decarboxylating; phenylpyruvate-forming) (EC 1.3.1.12, 4.2.1.51, 4.2.1.91), encoded by Dacet_2958.
- H(+) + L-arogenate(1-) <-> CO(2) + H2O + L-phenylalanine in the intracellular. L-arogenate hydro-lyase (decarboxylating; L-phenylalanine-forming) (EC 4.2.1.51, 4.2.1.91), encoded by Dacet_2958.
- prephenate + NAD(+) <-> NADH(2-) + CO(2) + 3-(4-hydroxyphenyl)pyruvate in the intracellular. Prephenate:NAD+ oxidoreductase(decarboxylating) (EC 1.3.1.12, 1.3.1.43, 1.3.1.52), encoded by Dacet_2955 or MetaCyc_GHC2_3003_MONOMER.
- 2-oxoglutarate + L-tyrosine zwitterion <-> 3-(4-hydroxyphenyl)pyruvate + L-glutamate in the intracellular. L-tyrosine:2-oxoglutarate aminotransferase (EC 2.6.1.1, 2.6.1.5, 2.6.1.57, 2.6.1.9), encoded by Dacet_1550 or Dacet_2957.
- CO(2) + 3-(4-hydroxyphenyl)pyruvate + NADPH <-> NADP(+) + prephenate in the intracellular. Prephenate:NADP+ oxidoreductase(decarboxylating) (EC 1.3.1.13, 1.3.1.43), encoded by Dacet_2955 or MetaCyc_GHC2_3003_MONOMER.
- H(+) + NADPH + 3-Dehydroshikimate <-> NADP(+) + shikimate in the intracellular. Shikimate:NADP+ 3-oxidoreductase (EC 1.1.1.25, 1.1.1.282), encoded by Dacet_1333 or MetaCyc_GHC2_1346_MONOMER.
- H(+) + 3-phosphoshikimate + ADP <-> ATP + shikimate in the intracellular. ATP:shikimate 3-phosphotransferase (EC 2.7.1.71), encoded by Dacet_0059 or MetaCyc_GHC2_60_MONOMER.
- 3-Dehydroshikimate + pyrroloquinoline quinol(3-) <-> pyrroloquinoline quinone + shikimate in the intracellular. Shikimate:pyrroloquinoline-quinone 3-oxidoreductase (EC 1.1.5.8, 1.1.99.25), encoded by Dacet_1333.
- H(+) + NADH(2-) + 3-Dehydroshikimate <-> shikimate + NAD(+) in the intracellular. shikimate:NAD+ 3-oxidoreductase (EC 1.1.1.-, 1.1.1.25, 1.1.1.282), encoded by Dacet_1333.
- H2O + NAD(+) + L-phenylalanine <-> H(+) + NADH(2-) + NH4(+) + keto-phenylpyruvate in the intracellular. L-phenylalanine:NAD+ oxidoreductase (deaminating) (EC 1.4.1.20, 1.4.1.9), encoded by Dacet_1550 or Dacet_2957.
- H(+) + anthranilate + H2O + pyruvate <-> NH4(+) + chorismate(2-) in the intracellular. chorismate pyruvate-lyase (amino-accepting; anthranilate-forming) (EC 4.1.3.27), encoded by Dacet_1172 or Dacet_1173.
- chorismate(2-) + phosphate <-> 5-O-(1-carboxylatovinyl)-3-phosphonatoshikimate in the intracellular. 5-O-(1-Carboxyvinyl)-3-phosphoshikimate phosphate-lyase (chorismate-forming) (EC 4.2.3.5), encoded by Dacet_1831 or MetaCyc_GHC2_1855_MONOMER.
- 3-phosphoshikimate + phosphoenolpyruvate <-> 5-O-(1-carboxylatovinyl)-3-phosphonatoshikimate + phosphate in the intracellular. Phosphoenolpyruvate:3-phosphoshikimate 5-O-(1-carboxyvinyl)-transferase (EC 2.5.1.19), encoded by Dacet_2954 or MetaCyc_GHC2_3002_MONOMER.
- H(+) + anthranilate + pyruvate + L-glutamate <-> chorismate(2-) + L-glutamine zwitterion in the intracellular. Chorismate pyruvate-lyase (amino-accepting) (EC 4.1.3.27), encoded by Dacet_1172 or Dacet_1173 or MetaCyc_GHC2_1186_MONOMER or MetaCyc_GHC2_1185_MONOMER.
- chorismate(2-) <-> prephenate in the intracellular. Chorismate pyruvatemutase (EC 5.4.99.5), encoded by Dacet_2958 or MetaCyc_GHC2_3006_MONOMER.
- H2O + dioxygen + L-phenylalanine <-> NH4(+) + keto-phenylpyruvate + hydrogen peroxide in the intracellular. L-Phenylalanine:oxygen oxidoreductase (deaminating) (EC 1.4.3.2), encoded by Dacet_1550 or Dacet_2957.
- H(+) + H2O + dioxygen + L-tyrosine zwitterion <-> H(+) + NH4(+) + 3-(4-hydroxyphenyl)pyruvate + hydrogen peroxide in the intracellular. L-Tyrosine:oxygen oxidoreductase (deaminating) (EC 1.4.3.2), encoded by Dacet_1550 or Dacet_2957.
- pyruvate + L-tyrosine zwitterion <-> 3-(4-hydroxyphenyl)pyruvate + L-alanine zwitterion in the intracellular. L-tyrosine:pyruvate aminotransferase (EC 2.6.1.58), encoded by Dacet_1550 or Dacet_2957.
- pyruvate + L-phenylalanine <-> keto-phenylpyruvate + L-alanine zwitterion in the intracellular. L-phenylalanine:pyruvate aminotransferase (EC 2.6.1.58), encoded by Dacet_1550 or Dacet_2957.
- 2-oxoglutarate + L-phenylalanine <-> keto-phenylpyruvate + L-glutamate in the intracellular. L-Phenylalanine:2-oxoglutarate aminotransferase (EC 2.6.1.1, 2.6.1.24, 2.6.1.42, 2.6.1.5, 2.6.1.57, 2.6.1.58, 2.6.1.60, 2.6.1.7, 2.6.1.9), encoded by Dacet_2957 or Dacet_1550.
- H2O + L-tryptophan zwitterion <-> indole + L-serine in the intracellular. L-serine hydro-lyase (adding indole; L-tryptophan-forming) (EC 4.2.1.122, 4.2.1.20), encoded by Dacet_0310 or Dacet_1177 or Dacet_1178 or MetaCyc_GHC2_1190_MONOMER.
- H2O + D-erythrose 4-phosphate(2-) + phosphoenolpyruvate <-> 7-phospho-2-dehydro-3-deoxy-D-arabino-heptonate + phosphate in the intracellular. Phosphoenolpyruvate:D-erythrose-4-phosphate C-(1-carboxyvinyl)transferase (phosphate hydrolysing, 2-carboxy-2-oxoethyl-forming) (EC 2.5.1.54, 4.1.2.15), encoded by Dacet_0185 or Dacet_0260 or Dacet_2956 or MetaCyc_GHC2_186_MONOMER or MetaCyc_GHC2_260_MONOMER or MetaCyc_GHC2_3004_MONOMER.
- (-)-3-dehydroquinate + phosphate <-> 7-phospho-2-dehydro-3-deoxy-D-arabino-heptonate in the intracellular. 2-Dehydro-3-deoxy-D-arabino-heptonate 7-phosphate phosphate-lyase (cyclyzing) (EC 4.2.3.4, 4.6.1.3), encoded by Dacet_0060 or MetaCyc_GHC2_61_MONOMER.
- anthranilate + 5-phosphoribosyl diphosphate <-> diphosphate(3-) + N-(5-phosphonato-beta-D-ribosyl)anthranilate in the intracellular. N-(5-Phospho-D-ribosyl)anthranilate:pyrophosphate phosphoribosyl-transferase (EC 2.4.2.18), encoded by Dacet_1174 or MetaCyc_GHC2_1187_MONOMER.
- N-(5-phosphonato-beta-D-ribosyl)anthranilate <-> 1-(2-carboxylatophenylamino)-1-deoxy-D-ribulose 5-phosphate(3-) in the intracellular. N-(5-Phospho-beta-D-ribosyl)anthranilate ketol-isomerase (EC 5.3.1.24), encoded by Dacet_1176 or MetaCyc_GHC2_1189_MONOMER.
- H2O + 3-Dehydroshikimate <-> (-)-3-dehydroquinate in the intracellular. 3-Dehydroquinate hydro-lyase (EC 4.2.1.10), encoded by Dacet_0062 or MetaCyc_GHC2_63_MONOMER.